One subsystem of AGORA2 Blautia nov ERR2221370, a genome-scale metabolic model of Blautia nov ERR2221370, version 2.01: 87 reactions and 7 genes.

- H+ + Malonyl-[acyl-carrier protein] + Octanoyl-ACP (n-C8:0ACP) => 3-Oxodecanoyl-[acyl-carrier protein] + acyl carrier protein + CO2 in the cytosol. 3-oxoacyl-[acyl-carrier-protein] synthase (n-C10:0) (EC 2.3.1.41), encoded by ERR2221370.contigs.RAST.CDS.2897 and ERR2221370.contigs.RAST.CDS.2893.
- 3-Oxodecanoyl-[acyl-carrier protein] + H+ + NADPH <=> (R)-3-Hydroxydecanoyl-[acyl-carrier protein] + NADP+ in the cytosol. 3-oxoacyl-[acyl-carrier-protein] reductase (n-C10:0) (EC 1.1.1.100), encoded by ERR2221370.contigs.RAST.CDS.1992 or ERR2221370.contigs.RAST.CDS.3371 or ERR2221370.contigs.RAST.CDS.354 or ERR2221370.contigs.RAST.CDS.2894.
- 10-methyl-undecanoyl-ACP + H+ + Malonyl-[acyl-carrier protein] => 12-methyl-3-oxo-tridecanoyl-ACP + acyl carrier protein + CO2 in the cytosol. 10-methyl-undecanoyl-ACPmalonyl-[acyl-carrier-protein] C-acyltransferase (decarboxylating) (EC 2.3.1.41), encoded by ERR2221370.contigs.RAST.CDS.2893 and ERR2221370.contigs.RAST.CDS.2897.
- 12-methyl-3-oxo-tridecanoyl-ACP + H+ + NADPH <=> 12-methyl-3-hydroxy-tridecanoyl-ACP + NADP+ in the cytosol. 12-methyl-3-oxo-tridecanoyl-ACPNADP+ oxidoreductase (EC 1.1.1.100), encoded by ERR2221370.contigs.RAST.CDS.1992 or ERR2221370.contigs.RAST.CDS.3371 or ERR2221370.contigs.RAST.CDS.354 or ERR2221370.contigs.RAST.CDS.2894.
- Decanoyl-ACP (n-C10:0ACP) + H+ + Malonyl-[acyl-carrier protein] => 3-Oxododecanoyl-[acyl-carrier protein] + acyl carrier protein + CO2 in the cytosol. 3-oxoacyl-[acyl-carrier-protein] synthase (n-C12:0) (EC 2.3.1.41), encoded by ERR2221370.contigs.RAST.CDS.2897 and ERR2221370.contigs.RAST.CDS.2893.
- 3-Oxododecanoyl-[acyl-carrier protein] + H+ + NADPH <=> (R)-3-Hydroxydodecanoyl-[acyl-carrier protein] + NADP+ in the cytosol. 3-oxoacyl-[acyl-carrier-protein] reductase (n-C12:0) (EC 1.1.1.100), encoded by ERR2221370.contigs.RAST.CDS.2894 or ERR2221370.contigs.RAST.CDS.354 or ERR2221370.contigs.RAST.CDS.3371 or ERR2221370.contigs.RAST.CDS.1992.
- 12-methyl-tridecanoyl-ACP + H+ + Malonyl-[acyl-carrier protein] => 14-methyl-3-oxo-pentadecanoyl-ACP + acyl carrier protein + CO2 in the cytosol. 12-methyl-tridecanoyl-ACPmalonyl-[acyl-carrier-protein] C-acyltransferase (decarboxylating) (EC 2.3.1.41), encoded by ERR2221370.contigs.RAST.CDS.2897 and ERR2221370.contigs.RAST.CDS.2893.
- 14-methyl-3-oxo-pentadecanoyl-ACP + H+ + NADPH <=> 14-methyl-3-hydroxy-pentadecanoyl-ACP + NADP+ in the cytosol. 14-methyl-3-oxo-pentadecanoyl-ACPNADP+ oxidoreductase (EC 1.1.1.100), encoded by ERR2221370.contigs.RAST.CDS.1992 or ERR2221370.contigs.RAST.CDS.2894 or ERR2221370.contigs.RAST.CDS.354 or ERR2221370.contigs.RAST.CDS.3371.
- Dodecanoyl-ACP (n-C12:0ACP) + H+ + Malonyl-[acyl-carrier protein] => 3-Oxotetradecanoyl-[acyl-carrier protein] + acyl carrier protein + CO2 in the cytosol. 3-oxoacyl-[acyl-carrier-protein] synthase (n-C14:0) (EC 2.3.1.41), encoded by ERR2221370.contigs.RAST.CDS.2893 and ERR2221370.contigs.RAST.CDS.2897.
- 3-Oxotetradecanoyl-[acyl-carrier protein] + H+ + NADPH <=> (R)-3-Hydroxytetradecanoyl-[acyl-carrier protein] + NADP+ in the cytosol. 3-oxoacyl-[acyl-carrier-protein] reductase (n-C14:0) (EC 1.1.1.100), encoded by ERR2221370.contigs.RAST.CDS.1992 or ERR2221370.contigs.RAST.CDS.2894 or ERR2221370.contigs.RAST.CDS.3371 or ERR2221370.contigs.RAST.CDS.354.
- H+ + Malonyl-[acyl-carrier protein] + Myristoyl-ACP (n-C14:0ACP) => 3-Oxohexadecanoyl-[acyl-carrier protein] + acyl carrier protein + CO2 in the cytosol. 3-oxoacyl-[acyl-carrier-protein] synthase (n-C16:0) (EC 2.3.1.41), encoded by ERR2221370.contigs.RAST.CDS.2897 and ERR2221370.contigs.RAST.CDS.2893.
- 3-Oxohexadecanoyl-[acyl-carrier protein] + H+ + NADPH <=> R-3-hydroxypalmitoyl-[acyl-carrier protein] + NADP+ in the cytosol. 3-oxoacyl-[acyl-carrier-protein] reductase (n-C16:0) (EC 1.1.1.100), encoded by ERR2221370.contigs.RAST.CDS.2894 or ERR2221370.contigs.RAST.CDS.3371 or ERR2221370.contigs.RAST.CDS.354 or ERR2221370.contigs.RAST.CDS.1992.
- H+ + Malonyl-[acyl-carrier protein] + Palmitoyl-ACP (n-C16:0ACP) => 3-Oxooctadecanoyl-[acyl-carrier protein] + acyl carrier protein + CO2 in the cytosol. 3-oxoacyl-[acyl-carrier-protein] synthase (n-C18:0) (EC 2.3.1.41), encoded by ERR2221370.contigs.RAST.CDS.2897 and ERR2221370.contigs.RAST.CDS.2893.
- 3-Oxooctadecanoyl-[acyl-carrier protein] + H+ + NADPH <=> (R)-3-Hydroxyoctadecanoyl-[acyl-carrier protein] + NADP+ in the cytosol. 3-oxoacyl-[acyl-carrier-protein] reductase (n-C18:0) (EC 1.1.1.100), encoded by ERR2221370.contigs.RAST.CDS.2894 or ERR2221370.contigs.RAST.CDS.3371 or ERR2221370.contigs.RAST.CDS.354 or ERR2221370.contigs.RAST.CDS.1992.
- 2-methylpropionyl-ACP,isobutyryl-ACP + H+ + Malonyl-[acyl-carrier protein] => 4-methyl-3-oxo-pentanoyl-ACP + acyl carrier protein + CO2 in the cytosol. 2-methylpropionyl-ACPmalonyl-[acyl-carrier-protein] C-acyltransferase (decarboxylating) (EC 2.3.1.41), encoded by ERR2221370.contigs.RAST.CDS.2897 and ERR2221370.contigs.RAST.CDS.2893.
- 4-methyl-3-oxo-pentanoyl-ACP + H+ + NADPH <=> 4-methyl-3-hydroxy-pentanoyl-ACP + NADP+ in the cytosol. 4-methyl-3-oxo-pentanoyl-ACPNADP+ oxidoreductase (EC 1.1.1.100), encoded by ERR2221370.contigs.RAST.CDS.1992 or ERR2221370.contigs.RAST.CDS.2894 or ERR2221370.contigs.RAST.CDS.354 or ERR2221370.contigs.RAST.CDS.3371.
- 3-methylbutanoyl-ACP,isovaleryl-ACP + H+ + Malonyl-[acyl-carrier protein] => 5-methyl-3-oxo-hexanoyl-ACP + acyl carrier protein + CO2 in the cytosol. 3-methylbutanoyl-ACPmalonyl-[acyl-carrier-protein] C-acyltransferase (decarboxylating) (EC 2.3.1.41), encoded by ERR2221370.contigs.RAST.CDS.2893 and ERR2221370.contigs.RAST.CDS.2897.
- 5-methyl-3-oxo-hexanoyl-ACP + H+ + NADPH <=> 5-methyl-3-hydroxy-hexanoyl-ACP + NADP+ in the cytosol. 5-methyl-3-oxo-hexanoyl-ACPNADP+ oxidoreductase (EC 1.1.1.100), encoded by ERR2221370.contigs.RAST.CDS.1992 or ERR2221370.contigs.RAST.CDS.2894 or ERR2221370.contigs.RAST.CDS.354 or ERR2221370.contigs.RAST.CDS.3371.
- 5-methyl-3-hydroxy-hexanoyl-ACP => 5-methyl-trans-hex-2-enoyl-ACP + H2O in the cytosol. 5-methyl-3-hydroxy-hexanoyl-ACP hydro-lyase (EC 4.2.1.59), no gene assigned.
- 5-methyl-trans-hex-2-enoyl-ACP + H+ + NADH => 5-methyl-hexanoyl-ACP + NAD+ in the cytosol. 5-methyl-trans-hex-2-enoyl-ACPNAD+ oxidoreductase (A-specific) (EC 1.3.1.9), no gene assigned.
- 5-methyl-hexanoyl-ACP + H+ + Malonyl-[acyl-carrier protein] => 7-methyl-3-oxo-octanoyl-ACP + acyl carrier protein + CO2 in the cytosol. 5-methyl-hexanoyl-ACPmalonyl-[acyl-carrier-protein] C-acyltransferase (decarboxylating) (EC 2.3.1.41), encoded by ERR2221370.contigs.RAST.CDS.2893 and ERR2221370.contigs.RAST.CDS.2897.
- 7-methyl-3-oxo-octanoyl-ACP + H+ + NADPH <=> 7-methyl-3-hydroxy-octanoyl-ACP + NADP+ in the cytosol. 7-methyl-3-oxo-octanoyl-ACPNADP+ oxidoreductase (EC 1.1.1.100), encoded by ERR2221370.contigs.RAST.CDS.1992 or ERR2221370.contigs.RAST.CDS.354 or ERR2221370.contigs.RAST.CDS.3371 or ERR2221370.contigs.RAST.CDS.2894.
- 7-methyl-3-hydroxy-octanoyl-ACP => 7-methyl-trans-oct-2-enoyl-ACP + H2O in the cytosol. 7-methyl-3-hydroxy-octanoyl-ACP hydro-lyase (EC 4.2.1.59), no gene assigned.
- 7-methyl-trans-oct-2-enoyl-ACP + H+ + NADH => 7-methyl-octanoyl-ACP + NAD+ in the cytosol. 7-methyl-trans-oct-2-enoyl-ACPNAD+ oxidoreductase (A-specific) (EC 1.3.1.9), no gene assigned.
- 7-methyl-octanoyl-ACP + H+ + Malonyl-[acyl-carrier protein] => 9-methyl-3-oxo-decanoyl-ACP + acyl carrier protein + CO2 in the cytosol. 7-methyl-octanoyl-ACPmalonyl-[acyl-carrier-protein] C-acyltransferase (decarboxylating) (EC 2.3.1.41), encoded by ERR2221370.contigs.RAST.CDS.2897 and ERR2221370.contigs.RAST.CDS.2893.
- 9-methyl-3-oxo-decanoyl-ACP + H+ + NADPH <=> 9-methyl-3-hydroxy-decanoyl-ACP + NADP+ in the cytosol. 9-methyl-3-oxo-decanoyl-ACPNADP+ oxidoreductase (EC 1.1.1.100), encoded by ERR2221370.contigs.RAST.CDS.1992 or ERR2221370.contigs.RAST.CDS.3371 or ERR2221370.contigs.RAST.CDS.354 or ERR2221370.contigs.RAST.CDS.2894.
- 9-methyl-3-hydroxy-decanoyl-ACP => 9-methyl-trans-dec-2-enoyl-ACP + H2O in the cytosol. 9-methyl-3-hydroxy-decanoyl-ACP hydro-lyase (EC 4.2.1.59), no gene assigned.
- 9-methyl-trans-dec-2-enoyl-ACP + H+ + NADH => 9-methyl-decanoyl-ACP + NAD+ in the cytosol. 9-methyl-trans-dec-2-enoyl-ACPNAD+ oxidoreductase (A-specific) (EC 1.3.1.9), no gene assigned.
- 9-methyl-decanoyl-ACP + H+ + Malonyl-[acyl-carrier protein] => 11-methyl-3-oxo-dodecanoyl-ACP + acyl carrier protein + CO2 in the cytosol. 9-methyl-decanoyl-ACPmalonyl-[acyl-carrier-protein] C-acyltransferase (decarboxylating) (EC 2.3.1.41), encoded by ERR2221370.contigs.RAST.CDS.2897 and ERR2221370.contigs.RAST.CDS.2893.
- 11-methyl-3-oxo-dodecanoyl-ACP + H+ + NADPH <=> 11-methyl-3-hydroxy-dodecanoyl-ACP + NADP+ in the cytosol. 11-methyl-3-oxo-dodecanoyl-ACPNADP+ oxidoreductase (EC 1.1.1.100), encoded by ERR2221370.contigs.RAST.CDS.2894 or ERR2221370.contigs.RAST.CDS.3371 or ERR2221370.contigs.RAST.CDS.354 or ERR2221370.contigs.RAST.CDS.1992.
- 11-methyl-3-hydroxy-dodecanoyl-ACP => 11-methyl-trans-dodec-2-enoyl-ACP + H2O in the cytosol. 11-methyl-3-hydroxy-dodecanoyl-ACP hydro-lyase (EC 4.2.1.59), no gene assigned.
- 11-methyl-trans-dodec-2-enoyl-ACP + H+ + NADPH => 11-methyl-dodecanoyl-ACP + NADP+ in the cytosol. 11mtddec2eACP[c][e]:nad[c]P+ oxidoreductase (A-specific) (EC 1.3.1.10), no gene assigned.
- 11-methyl-dodecanoyl-ACP + H+ + Malonyl-[acyl-carrier protein] => 13-methyl-3-oxo-tetra-decanoyl-ACP + acyl carrier protein + CO2 in the cytosol. 11-methyl-dodecanoyl-ACPmalonyl-[acyl-carrier-protein] C-acyltransferase (decarboxylating) (EC 2.3.1.41), encoded by ERR2221370.contigs.RAST.CDS.2893 and ERR2221370.contigs.RAST.CDS.2897.
- 13-methyl-3-oxo-tetra-decanoyl-ACP + H+ + NADPH <=> 13-methyl-3-hydroxy-tetra-decanoyl-ACP + NADP+ in the cytosol. 13-methyl-3-oxo-tetra-decanoyl-ACPNADP+ oxidoreductase (EC 1.1.1.100), encoded by ERR2221370.contigs.RAST.CDS.1992 or ERR2221370.contigs.RAST.CDS.2894 or ERR2221370.contigs.RAST.CDS.3371 or ERR2221370.contigs.RAST.CDS.354.
- 13-methyl-3-hydroxy-tetra-decanoyl-ACP => 13-methyl-trans-tetra-dec-2-enoyl-ACP + H2O in the cytosol. 13-methyl-3-hydroxy-tetra-decanoyl-ACP hydro-lyase (EC 4.2.1.59), no gene assigned.
- 13-methyl-trans-tetra-dec-2-enoyl-ACP + H+ + NADH => 13-methyl-tetra-decanoyl-ACP + NAD+ in the cytosol. 13-methyl-trans-tetra-dec-2-enoyl-ACPNAD+ oxidoreductase (A-specific) (EC 1.3.1.9), no gene assigned.
- 13-methyl-tetra-decanoyl-ACP + H+ + Malonyl-[acyl-carrier protein] => 15-methyl-3-oxo-hexa-decanoyl-ACP + acyl carrier protein + CO2 in the cytosol. 13-methyl-tetra-decanoyl-ACPmalonyl-[acyl-carrier-protein] C-acyltransferase (decarboxylating) (EC 2.3.1.41), encoded by ERR2221370.contigs.RAST.CDS.2893 and ERR2221370.contigs.RAST.CDS.2897.
- 15-methyl-3-oxo-hexa-decanoyl-ACP + H+ + NADPH <=> 15-methyl-3-hydroxy-hexa-decanoyl-ACP + NADP+ in the cytosol. 15-methyl-3-oxo-hexa-decanoyl-ACPNADP+ oxidoreductase (EC 1.1.1.100), encoded by ERR2221370.contigs.RAST.CDS.1992 or ERR2221370.contigs.RAST.CDS.3371 or ERR2221370.contigs.RAST.CDS.354 or ERR2221370.contigs.RAST.CDS.2894.
- 15-methyl-3-hydroxy-hexa-decanoyl-ACP => 15-methyl-trans-hexa-dec-2-enoyl-ACP + H2O in the cytosol. 15-methyl-3-hydroxy-hexa-decanoyl-ACP hydro-lyase (EC 4.2.1.59), no gene assigned.
- 15-methyl-trans-hexa-dec-2-enoyl-ACP + H+ + NADH => 15-methyl-hexa-decanoyl-ACP + NAD+ in the cytosol. 15-methyl-trans-hexa-dec-2-enoyl-ACPNAD+ oxidoreductase (A-specific) (EC 1.3.1.9), no gene assigned.
- 2-methylbutanoyl-ACP,2-methylbutyryl-ACP + H+ + Malonyl-[acyl-carrier protein] => 4-methyl-3-oxo-hexanoyl-ACP + acyl carrier protein + CO2 in the cytosol. 4-methyl-3-oxo-hexanoyl-ACPmalonyl-[acyl-carrier-protein] C-acyltransferase (decarboxylating) (EC 2.3.1.41), encoded by ERR2221370.contigs.RAST.CDS.2897 and ERR2221370.contigs.RAST.CDS.2893.
- 4-methyl-3-oxo-hexanoyl-ACP + H+ + NADPH <=> 4-methyl-3-hydroxy-hexanoyl-ACP + NADP+ in the cytosol. 4-methyl-3-oxo-hexanoyl-ACPNADP+ oxidoreductase (EC 1.1.1.100), encoded by ERR2221370.contigs.RAST.CDS.1992 or ERR2221370.contigs.RAST.CDS.354 or ERR2221370.contigs.RAST.CDS.3371 or ERR2221370.contigs.RAST.CDS.2894.
- 4-methyl-3-hydroxy-hexanoyl-ACP => 4-methyl-trans-hex-2-enoyl-ACP + H2O in the cytosol. 4-methyl-3-hydroxy-hexanoyl-ACP hydro-lyase (EC 4.2.1.59), no gene assigned.
- 4-methyl-trans-hex-2-enoyl-ACP + H+ + NADH => 4-methyl-hexanoyl-ACP + NAD+ in the cytosol. 4-methyl-trans-hex-2-enoyl-ACPNAD+ oxidoreductase (A-specific) (EC 1.3.1.9), no gene assigned.
- 4-methyl-hexanoyl-ACP + H+ + Malonyl-[acyl-carrier protein] => 6-methyl-3-oxo-octanoyl-ACP + acyl carrier protein + CO2 in the cytosol. 4-methyl-hexanoyl-ACPmalonyl-[acyl-carrier-protein] C-acyltransferase (decarboxylating) (EC 2.3.1.41), encoded by ERR2221370.contigs.RAST.CDS.2897 and ERR2221370.contigs.RAST.CDS.2893.
- 6-methyl-3-oxo-octanoyl-ACP + H+ + NADPH <=> 6-methyl-3-hydroxy-octanoyl-ACP + NADP+ in the cytosol. 6-methyl-3-oxo-octanoyl-ACPNADP+ oxidoreductase (EC 1.1.1.100), encoded by ERR2221370.contigs.RAST.CDS.1992 or ERR2221370.contigs.RAST.CDS.2894 or ERR2221370.contigs.RAST.CDS.354 or ERR2221370.contigs.RAST.CDS.3371.
- 6-methyl-3-hydroxy-octanoyl-ACP => 6-methyl-trans-oct-2-enoyl-ACP + H2O in the cytosol. 6-methyl-3-hydroxy-octanoyl-ACP hydro-lyase (EC 4.2.1.59), no gene assigned.
- 6-methyl-trans-oct-2-enoyl-ACP + H+ + NADH => 6-methyl-octanoyl-ACP + NAD+ in the cytosol. 6-methyl-trans-oct-2-enoyl-ACPNAD+ oxidoreductase (A-specific) (EC 1.3.1.9), no gene assigned.
- 6-methyl-octanoyl-ACP + H+ + Malonyl-[acyl-carrier protein] => 8-methyl-3-oxo-decanoyl-ACP + acyl carrier protein + CO2 in the cytosol. 6-methyl-octanoyl-ACPmalonyl-[acyl-carrier-protein] C-acyltransferase (decarboxylating) (EC 2.3.1.41), encoded by ERR2221370.contigs.RAST.CDS.2893 and ERR2221370.contigs.RAST.CDS.2897.
- 8-methyl-3-oxo-decanoyl-ACP + H+ + NADPH <=> 8-methyl-3-hydroxy-decanoyl-ACP + NADP+ in the cytosol. 8-methyl-3-oxo-decanoyl-ACPNADP+ oxidoreductase (EC 1.1.1.100), encoded by ERR2221370.contigs.RAST.CDS.3371 or ERR2221370.contigs.RAST.CDS.354 or ERR2221370.contigs.RAST.CDS.2894 or ERR2221370.contigs.RAST.CDS.1992.
- 8-methyl-3-hydroxy-decanoyl-ACP => 8-methyl-trans-dec-2-enoyl-ACP + H2O in the cytosol. 8-methyl-3-hydroxy-decanoyl-ACP hydro-lyase (EC 4.2.1.59), no gene assigned.
- 8-methyl-trans-dec-2-enoyl-ACP + H+ + NADH => 8-methyl-decanoyl-ACP + NAD+ in the cytosol. 8-methyl-trans-dec-2-enoyl-ACPNAD+ oxidoreductase (A-specific) (EC 1.3.1.9), no gene assigned.
- 8-methyl-decanoyl-ACP + H+ + Malonyl-[acyl-carrier protein] => 10-methyl-3-oxo-dodecanoyl-ACP + acyl carrier protein + CO2 in the cytosol. 8-methyl-decanoyl-ACPmalonyl-[acyl-carrier-protein] C-acyltransferase (decarboxylating) (EC 2.3.1.41), encoded by ERR2221370.contigs.RAST.CDS.2893 and ERR2221370.contigs.RAST.CDS.2897.
- 10-methyl-3-oxo-dodecanoyl-ACP + H+ + NADPH <=> 10-methyl-3-hydroxy-dodecanoyl-ACP + NADP+ in the cytosol. 10-methyl-3-oxo-dodecanoyl-ACPNADP+ oxidoreductase (EC 1.1.1.100), encoded by ERR2221370.contigs.RAST.CDS.2894 or ERR2221370.contigs.RAST.CDS.354 or ERR2221370.contigs.RAST.CDS.3371 or ERR2221370.contigs.RAST.CDS.1992.
- 10-methyl-3-hydroxy-dodecanoyl-ACP => 10-methyl-trans-dodec-2-enoyl-ACP + H2O in the cytosol. 10-methyl-3-hydroxy-dodecanoyl-ACP hydro-lyase (EC 4.2.1.59), no gene assigned.
- 10-methyl-trans-dodec-2-enoyl-ACP + H+ + NADPH => 10-methyl-dodecanoyl-ACP + NADP+ in the cytosol. 10mtddec2eACP[c][e]:nad[c]P+ oxidoreductase (A-specific) (EC 1.3.1.10), no gene assigned.
- 10-methyl-dodecanoyl-ACP + H+ + Malonyl-[acyl-carrier protein] => 12-methyl-3-oxo-tetra-decanoyl-ACP + acyl carrier protein + CO2 in the cytosol. 10-methyl-dodecanoyl-ACPmalonyl-[acyl-carrier-protein] C-acyltransferase (decarboxylating) (EC 2.3.1.41), encoded by ERR2221370.contigs.RAST.CDS.2897 and ERR2221370.contigs.RAST.CDS.2893.
- 12-methyl-3-oxo-tetra-decanoyl-ACP + H+ + NADPH <=> 12-methyl-3-hydroxy-tetra-decanoyl-ACP + NADP+ in the cytosol. 12-methyl-3-oxo-tetra-decanoyl-ACPNADP+ oxidoreductase (EC 1.1.1.100), encoded by ERR2221370.contigs.RAST.CDS.2894 or ERR2221370.contigs.RAST.CDS.354 or ERR2221370.contigs.RAST.CDS.3371 or ERR2221370.contigs.RAST.CDS.1992.
- 12-methyl-3-hydroxy-tetra-decanoyl-ACP => 12-methyl-trans-tetra-dec-2-enoyl-ACP + H2O in the cytosol. 12-methyl-3-hydroxy-tetra-decanoyl-ACP hydro-lyase (EC 4.2.1.59), no gene assigned.
- 12-methyl-trans-tetra-dec-2-enoyl-ACP + H+ + NADH => 12-methyl-tetra-decanoyl-ACP + NAD+ in the cytosol. 12-methyl-trans-tetra-dec-2-enoyl-ACPNAD+ oxidoreductase (A-specific) (EC 1.3.1.9), no gene assigned.
- 12-methyl-tetra-decanoyl-ACP + H+ + Malonyl-[acyl-carrier protein] => 14-methyl-3-oxo-hexa-decanoyl-ACP + acyl carrier protein + CO2 in the cytosol. 12-methyl-tetra-decanoyl-ACPmalonyl-[acyl-carrier-protein] C-acyltransferase (decarboxylating) (EC 2.3.1.41), encoded by ERR2221370.contigs.RAST.CDS.2897 and ERR2221370.contigs.RAST.CDS.2893.
- 14-methyl-3-oxo-hexa-decanoyl-ACP + H+ + NADPH <=> 14-methyl-3-hydroxy-hexa-decanoyl-ACP + NADP+ in the cytosol. 14-methyl-3-oxo-hexa-decanoyl-ACPNADP+ oxidoreductase (EC 1.1.1.100), encoded by ERR2221370.contigs.RAST.CDS.2894 or ERR2221370.contigs.RAST.CDS.3371 or ERR2221370.contigs.RAST.CDS.354 or ERR2221370.contigs.RAST.CDS.1992.
- 14-methyl-3-hydroxy-hexa-decanoyl-ACP => 14-methyl-trans-hexa-dec-2-enoyl-ACP + H2O in the cytosol. 14-methyl-3-hydroxy-hexa-decanoyl-ACP hydro-lyase (EC 4.2.1.59), no gene assigned.
- 14-methyl-trans-hexa-dec-2-enoyl-ACP + H+ + NADH => 14-methyl-hexa-decanoyl-ACP + NAD+ in the cytosol. 14-methyl-trans-hexa-dec-2-enoyl-ACPNAD+ oxidoreductase (A-specific) (EC 1.3.1.9), no gene assigned.
- 4-methyl-pentanoyl-ACP + H+ + Malonyl-[acyl-carrier protein] => 6-methyl-3-oxo-heptanoyl-ACP + acyl carrier protein + CO2 in the cytosol. 4-methyl-pentanoyl-ACPmalonyl-[acyl-carrier-protein] C-acyltransferase (decarboxylating) (EC 2.3.1.41), encoded by ERR2221370.contigs.RAST.CDS.2897 and ERR2221370.contigs.RAST.CDS.2893.
- 6-methyl-3-oxo-heptanoyl-ACP + H+ + NADPH <=> 6-methyl-3-hydroxy-heptanoyl-ACP + NADP+ in the cytosol. 6-methyl-3-oxo-heptanoyl-ACPNADP+ oxidoreductase (EC 1.1.1.100), encoded by ERR2221370.contigs.RAST.CDS.354 or ERR2221370.contigs.RAST.CDS.3371 or ERR2221370.contigs.RAST.CDS.2894 or ERR2221370.contigs.RAST.CDS.1992.
- Butyryl-ACP (n-C4:0ACP) + H+ + Malonyl-[acyl-carrier protein] => 3-Oxohexanoyl-[acyl-carrier protein] + acyl carrier protein + CO2 in the cytosol. 3-oxoacyl-[acyl-carrier-protein] synthase (n-C6:0) (EC 2.3.1.41), encoded by ERR2221370.contigs.RAST.CDS.2893 and ERR2221370.contigs.RAST.CDS.2897.
- 3-Oxohexanoyl-[acyl-carrier protein] + H+ + NADPH <=> (R)-3-Hydroxyhexanoyl-[acyl-carrier protein] + NADP+ in the cytosol. 3-oxoacyl-[acyl-carrier-protein] reductase (n-C6:0) (EC 1.1.1.100), encoded by ERR2221370.contigs.RAST.CDS.1992 or ERR2221370.contigs.RAST.CDS.2894 or ERR2221370.contigs.RAST.CDS.3371 or ERR2221370.contigs.RAST.CDS.354.
- 6-methyl-heptanoyl-ACP + H+ + Malonyl-[acyl-carrier protein] => 8-methyl-3-oxo-nonanoyl-ACP + acyl carrier protein + CO2 in the cytosol. 6-methyl-heptanoyl-ACPmalonyl-[acyl-carrier-protein] C-acyltransferase (decarboxylating) (EC 2.3.1.41), encoded by ERR2221370.contigs.RAST.CDS.2897 and ERR2221370.contigs.RAST.CDS.2893.
- 8-methyl-3-oxo-nonanoyl-ACP + H+ + NADPH <=> 8-methyl-3-hydroxy-nonanoyl-ACP + NADP+ in the cytosol. 8-methyl-3-oxo-nonanoyl-ACPNADP+ oxidoreductase (EC 1.1.1.100), encoded by ERR2221370.contigs.RAST.CDS.1992 or ERR2221370.contigs.RAST.CDS.2894 or ERR2221370.contigs.RAST.CDS.3371 or ERR2221370.contigs.RAST.CDS.354.
- H+ + Hexanoyl-ACP (n-C6:0ACP) + Malonyl-[acyl-carrier protein] => 3-Oxooctanoyl-[acyl-carrier protein] + acyl carrier protein + CO2 in the cytosol. 3-oxoacyl-[acyl-carrier-protein] synthase (n-C8:0) (EC 2.3.1.41), encoded by ERR2221370.contigs.RAST.CDS.2893 and ERR2221370.contigs.RAST.CDS.2897.
- 3-Oxooctanoyl-[acyl-carrier protein] + H+ + NADPH <=> (R)-3-Hydroxyoctanoyl-[acyl-carrier protein] + NADP+ in the cytosol. 3-oxoacyl-[acyl-carrier-protein] reductase (n-C8:0) (EC 1.1.1.100), encoded by ERR2221370.contigs.RAST.CDS.1992 or ERR2221370.contigs.RAST.CDS.2894 or ERR2221370.contigs.RAST.CDS.354 or ERR2221370.contigs.RAST.CDS.3371.
- 8-methyl-nonanoyl-ACP + H+ + Malonyl-[acyl-carrier protein] => 10-methyl-3-oxo-undecanoyl-ACP + acyl carrier protein + CO2 in the cytosol. 8-methyl-nonanoyl-ACPmalonyl-[acyl-carrier-protein] C-acyltransferase (decarboxylating) (EC 2.3.1.41), encoded by ERR2221370.contigs.RAST.CDS.2897 and ERR2221370.contigs.RAST.CDS.2893.
- 10-methyl-3-oxo-undecanoyl-ACP + H+ + NADPH <=> 10-methyl-3-hydroxy-undecanoyl-ACP + NADP+ in the cytosol. 10-methyl-3-oxo-undecanoyl-ACPNADP+ oxidoreductase (EC 1.1.1.100), encoded by ERR2221370.contigs.RAST.CDS.2894 or ERR2221370.contigs.RAST.CDS.354 or ERR2221370.contigs.RAST.CDS.3371 or ERR2221370.contigs.RAST.CDS.1992.
- ATP + CoA + tetradecanoate (n-C14:0) => AMP + Diphosphate + Tetradecanoyl-CoA (n-C14:0CoA) in the cytosol. Fatty-Acid- Coenzyme A Ligase (Tetradecanoate) (EC 6.2.1.3), encoded by ERR2221370.contigs.RAST.CDS.637.
- ATP + CoA + Hexadecanoate (n-C16:0) => AMP + Palmitoyl-CoA (n-C16:0CoA) + Diphosphate in the cytosol. C160 Fatty Acid Activation (EC 6.2.1.3), encoded by ERR2221370.contigs.RAST.CDS.637.
- ATP + CoA + Hexadecenoate (n-C16:1) <=> AMP + Hexadecenoyl-CoA (n-C16:1CoA) + Diphosphate in the cytosol. Fatty-Acid- Coenzyme A Ligase (Hexadecenoate), encoded by ERR2221370.contigs.RAST.CDS.637.
- ATP + CoA + octadecanoate (n-C18:0) => AMP + Diphosphate + Stearoyl-CoA (n-C18:0CoA) in the cytosol. C180 Fatty Acid Activation (EC 6.2.1.3), encoded by ERR2221370.contigs.RAST.CDS.637.
- ATP + CoA + octadecenoate (n-C18:1) => AMP + Octadecenoyl-CoA (n-C18:1CoA) + Diphosphate in the cytosol. C181 Fatty Acid Activation (EC 6.2.1.3), encoded by ERR2221370.contigs.RAST.CDS.637.
- ATP + CoA + Fatty acid (Anteiso-C15:0) <=> fa4coa,Anteiso-C15:0 CoA Anteisopentadecanoyl-CoA + AMP + Diphosphate in the cytosol. fatty-acid--CoA ligase (ANTEISO15) (EC 6.2.1.3), encoded by ERR2221370.contigs.RAST.CDS.637.
- ATP + CoA + Fatty acid (Anteiso-C17:0) <=> fa12coa,Anteiso-C17:0 CoA Anteisoheptadecanoyl-CoA + AMP + Diphosphate in the cytosol. fatty-acid--CoA ligase (ANTEISO17) (EC 6.2.1.3), encoded by ERR2221370.contigs.RAST.CDS.637.
- ATP + CoA + Fatty acid (Iso-C14:0) <=> AMP + fa1coa,Iso-C14:0 CoA Isotetradecanoyl-CoA + Diphosphate in the cytosol. fatty-acid--CoA ligase (ISO14) (EC 6.2.1.3), encoded by ERR2221370.contigs.RAST.CDS.637.
- ATP + CoA + Fatty acid (Iso-C15:0) <=> AMP + fa3coa,Iso-C15:0 CoA Isopentadecanoyl-CoA + Diphosphate in the cytosol. fatty-acid--CoA ligase (ISO15) (EC 6.2.1.3), encoded by ERR2221370.contigs.RAST.CDS.637.
- ATP + CoA + Fatty acid (iso-C16:0) <=> AMP + fa6coa,Iso-C16:0 CoA Isohexadecanoyl-CoA + Diphosphate in the cytosol. fatty-acid--CoA ligase (ISO16) (EC 6.2.1.3), encoded by ERR2221370.contigs.RAST.CDS.637.
- ATP + CoA + Fatty acid (Iso-C17:0) <=> AMP + fa11coa, Iso-C17:0 CoA Isoheptadecanoyl-CoA + Diphosphate in the cytosol. fatty-acid--CoA ligase (ISO17) (EC 6.2.1.3), encoded by ERR2221370.contigs.RAST.CDS.637.
- Acetyl-ACP + H+ + Malonyl-[acyl-carrier protein] => acyl carrier protein + Acetoacetyl-ACP + CO2 in the cytosol. beta-ketoacyl-ACP synthase (EC 2.3.1.41), encoded by ERR2221370.contigs.RAST.CDS.2897 and ERR2221370.contigs.RAST.CDS.2893.
- Acetoacetyl-ACP + H+ + NADPH <=> (3R)-3-Hydroxyacyl-[acyl-carrier protein] + NADP+ in the cytosol. 3-oxoacyl-[acyl-carrier-protein] reductase (n-C4:0) (EC 1.1.1.100), encoded by ERR2221370.contigs.RAST.CDS.3371 or ERR2221370.contigs.RAST.CDS.354 or ERR2221370.contigs.RAST.CDS.2894 or ERR2221370.contigs.RAST.CDS.1992.

Genes: ERR2221370.contigs.RAST.CDS.1992, ERR2221370.contigs.RAST.CDS.3371, ERR2221370.contigs.RAST.CDS.354, ERR2221370.contigs.RAST.CDS.2894, ERR2221370.contigs.RAST.CDS.2897, ERR2221370.contigs.RAST.CDS.2893, ERR2221370.contigs.RAST.CDS.637

Subsystem: Fatty acid synthesis